Purine metabolism in Wolinella succinogenes DSM 1740
Subsystem of 273121.8 (emmamglass/PATHGENN), a genome-scale metabolic model of Wolinella succinogenes DSM 1740. It holds 69 reactions and 82 genes.
The model file names no subsystems; reactions are grouped by the subsystem or pathway that their identifiers have in BiGG, VMH, KEGG or MetaCyc, so a group may be only a fragment of its pathway.
The model names genes by KEGG entries, such as mdv:C5Q96_06450. These are probably homologs, not this organism's own genes.

1. 5'-Nucleotidase, EC 3.1.3.5
   AMP + H2O => Adenosine + Phosphate  (cytosol)
   Genes: mdv:C5Q96_06450 or bih:BIP78_1623 or wsu:WS1678

2. Purine Nucleoside Phosphorylase, EC 2.4.2.1
   Phosphate + Adenosine <=> Adenine + Ribose 1-phosphate  (cytosol)
   Genes: wsu:WS0164 or apv:Apar_0977

3. ADENPRIBOSYLTRAN-RXN, EC 2.4.2.7, 2.4.2.8
   PRPP + Adenine => PPi + AMP + H+  (cytosol)
   Genes: syf:Synpcc7942_2454 or rbn:RBXJA2T_07523 or wsu:WS1350

4. Adenine aminohydrolase, EC 3.5.4.2
   H2O + H+ + Adenine <=> NH3 + HYXN  (cytosol)
   Genes: wsu:WS0737 or acin:CBP34_04590

5. Inosine:Phosphate Alpha-D-Ribosyltransferase, EC 2.4.2.1, 2.4.2.15
   HYXN + Ribose 1-phosphate => Phosphate + Inosine  (cytosol)
   Genes: wsu:WS0164 or apv:Apar_0977

6. 5'-AMP nucleotidase, EC 3.1.3.5, 3.1.3.99
   IMP + H2O <=> Inosine + Phosphate  (cytosol)
   Genes: mdv:C5Q96_06450 or bih:BIP78_1623 or wsu:WS1678

7. Deoxyinosine:orthophosphate ribosyltransferase, EC 2.4.2.1, 2.4.2.4
   HYXN + deoxyribose-1-phosphate => Deoxyinosine + Phosphate  (cytosol)
   Genes: apv:Apar_0977

8. Deoxyadenosine:orthophosphate ribosyltransferase, EC 2.4.2.1
   Adenine + deoxyribose-1-phosphate => Phosphate + Deoxyadenosine  (cytosol)
   Genes: apv:Apar_0977

9. Amp Phosphoribohydrolase, EC 3.2.2.4
   H2O + AMP <=> alpha-D-Ribose 5-phosphate + Adenine  (cytosol)
   Genes: rah:Rahaq_0852

10. Purine Nucleoside Phosphorylase, EC 2.4.2.1, 2.4.2.15
   Guanine + Ribose 1-phosphate => Phosphate + Guanosine  (cytosol)
   Genes: wsu:WS0164 or apv:Apar_0977

11. 5'-AMP nucleotidase, EC 3.1.3.5
   GMP + H2O <=> Guanosine + Phosphate  (cytosol)
   Genes: mdv:C5Q96_06450 or bih:BIP78_1623 or wsu:WS1678

12. Xanthosine:Orthophosphate Ribosyltransferase, EC 2.4.2.-, 2.4.2.1
   XAN + Ribose 1-phosphate => Phosphate + Xanthosine  (cytosol)
   Genes: wsu:WS0164 or apv:Apar_0977

13. 2'-Deoxyadenosine 5'-monophosphate phosphohydrolase, EC 3.1.3.5
   dAMP + H2O => Deoxyadenosine + Phosphate  (cytosol)
   Genes: mdv:C5Q96_06450 or bih:BIP78_1623 or wsu:WS1678

14. 3.6.4.9-RXN, EC 3.6.1.15, 3.6.1.3, 3.6.1.5
   H2O + ATP => ADP + Phosphate + H+  (cytosol)
   Genes: dde:Dde_0495 or wsu:WS0421 or spsy:AZE41_10915 or wsu:WS2171

15. GTP diphosphohydrolase (diphosphate-forming), EC 3.6.1.19, 3.6.1.8
   GTP + H2O => PPi + 2 H+ + GMP  (cytosol)
   Genes: wsu:WS1795

16. Guanylate Kinase, EC 2.7.4.8
   ATP + H+ + GMP <=> GDP + ADP  (cytosol)
   Genes: wsu:WS0188

17. Adenylate Cyclase, Nucleus, EC 4.6.1.1
   ATP => cAMP + PPi + H+  (cytosol)
   Genes: lep:Lepto7376_1083 or len:LEP3755_10520 or dfl:DFE_0830 or pagh:NIES204_15060 or dar:Daro_1897 or maes:Ga0123461_0742 or ter:Tery_3412 or dba:Dbac_0632 or bof:FQV39_14950 or sulr:B649_05835 or dao:Desac_0095 or arp:NIES39_E02730 or lej:ETW24_02810 or rsb:RS694_19150 or lbo:LBWT_16550 or cap:CLDAP_05270 or oxy:HCG48_24790 or wsu:WS1633

18. Adenosine 3',5'-Phosphate 5'-Nucleotidohydrolase, Nucleus, EC 3.1.4.17, 3.1.4.53
   H2O + cAMP => AMP + H+  (cytosol)
   Genes: nvn:NVIE_028520

19. Guanylate Cyclase, Nucleus, EC 4.6.1.1, 4.6.1.2
   GTP => cGMP + PPi + H+  (cytosol)
   Genes: lep:Lepto7376_1083 or len:LEP3755_10520 or dfl:DFE_0830 or pagh:NIES204_15060 or dar:Daro_1897 or maes:Ga0123461_0742 or ter:Tery_3412 or dba:Dbac_0632 or bof:FQV39_14950 or sulr:B649_05835 or dao:Desac_0095 or arp:NIES39_E02730 or lej:ETW24_02810 or rsb:RS694_19150 or lbo:LBWT_16550 or cap:CLDAP_05270 or oxy:HCG48_24790 or wsu:WS1633

20. Diphosphate 5-Phospho-Alpha-D-Ribosyltransferase, EC 2.4.2.22, 2.4.2.7, 2.4.2.8
   PRPP + Guanine => PPi + H+ + GMP  (cytosol)
   Genes: syf:Synpcc7942_2454 or rbn:RBXJA2T_07523 or wsu:WS1350 or wsu:WS2175

21. 1-(5'-Phosphoribosyl)-5-Amino-4-Imidazolecarboxamide:Pyrophosphate Phosphoribosyltransferase, EC 2.4.2.7
   5-Amino-4-imidazolecarboxyamide + PRPP => AICAR + PPi + H+  (cytosol)
   Genes: syf:Synpcc7942_2454 or rbn:RBXJA2T_07523 or wsu:WS1350

22. 10-Formyltetrahydrofolate:5'-phosphoribosyl-5-amino-4-, EC 2.1.2.3
   10-Formyltetrahydrofolate + AICAR <=> FAICAR + Tetrahydrofolate  (cytosol)
   Genes: wsu:WS1885

23. Phosphoribosylglycinamide Formyltransferase, EC 2.1.2.2
   10-Formyltetrahydrofolate + GAR <=> H+ + Tetrahydrofolate + N-Formyl-GAR  (cytosol)
   Genes: wsu:WS1646 or wsu:WS1050

24. Phosphoribosylformylglycinamidine Synthase, EC 6.3.5.3
   N-Formyl-GAR + H2O + ATP + L-Glutamine => ADP + Phosphate + L-Glutamate + H+ + 5'-Phosphoribosylformylglycinamidine  (cytosol)
   Genes: hco:LOKO_01542 or stur:STURON_00990 or tnr:Thena_1233

25. Phosphoribosylformylglycinamidine Cyclo-Ligase, EC 6.3.3.1
   ATP + 5'-Phosphoribosylformylglycinamidine <=> ADP + AIR + Phosphate + H+  (cytosol)
   Genes: wsu:WS2165

26. IMP 1,2-hydrolase (decyclizing), EC 2.1.2.3, 3.5.4.10
   FAICAR => H2O + IMP  (cytosol)
   Genes: wsu:WS1885

27. IMP dehydrogenase, EC 1.1.1.205
   H2O + NAD + IMP <=> NADH + H+ + XMP  (cytosol)
   Genes: wsu:WS1895

28. Xanthosine 5'-Phosphate Phosphohydrolase, EC 3.1.3.5
   XMP + H2O => Xanthosine + Phosphate  (cytosol)
   Genes: mdv:C5Q96_06450 or bih:BIP78_1623 or wsu:WS1678

29. Gmp Synthetase, EC 6.3.4.1, 6.3.5.2
   ATP + NH3 + XMP => PPi + AMP + 3 H+ + GMP  (cytosol)
   Genes: wsu:WS1603

30. GMP synthase, EC 6.3.5.2
   H2O + ATP + L-Glutamine + XMP => PPi + AMP + L-Glutamate + 3 H+ + GMP  (cytosol)
   Genes: wsu:WS1603

31. ADENYLOSUCCINATE-SYNTHASE-RXN, EC 6.3.4.4
   GTP + L-Aspartate + IMP => Adenylosuccinate + Phosphate + GDP + 2 H+  (cytosol)
   Genes: wsu:WS2056

32. 6-N-(1,2-dicarboxyethyl)AMP AMP-lyase, EC 4.3.2.2
   Adenylosuccinate <=> AMP + Fumarate  (cytosol)
   Genes: wsu:WS0416

33. 6-N-(1,2-Dicarboxyethyl)Amp Amp-Lyase, EC 4.3.2.2
   SAICAR <=> Fumarate + AICAR  (cytosol)
   Genes: wsu:WS0416

34. 5-carboxyamino-1-(5-phospho-D-ribosyl)imidazole carboxymutase, EC 5.4.99.18
   5'-Phosphoribosyl-4-carboxy-5-aminoimidazole => 5-phosphoribosyl-5-carboxyaminoimidazole + H+  (cytosol)
   Genes: dun:FDZ78_02045 or wsu:WS2121

35. Gtp Diphosphokinase, EC 2.7.6.5
   ATP + GTP <=> Guanosine 5'-triphosphate,3'-diphosphate + AMP + 2 H+  (cytosol)
   Genes: wsu:WS0240

36. Guanosine-5'-Triphosphate,3'-Diphosphate Pyrophosphatase, EC 3.6.1.11, 3.6.1.40
   H2O + Guanosine 5'-triphosphate,3'-diphosphate => Phosphate + H+ + Guanosine 3',5'-bis(diphosphate)  (cytosol)
   Genes: wsu:WS0104 or tav:G4V39_10830 or wsu:WS1910

37. Guanosine-3',5'-bis(diphosphate) 3'-pyrophosphohydrolase, EC 3.1.7.2
   Guanosine 3',5'-bis(diphosphate) + H2O => PPi + GDP  (cytosol)
   Genes: wsu:WS0240

38. 2'-Deoxyguanosine 5'-diphosphate:oxidized-thioredoxin, EC 1.17.4.1
   GDP + trdrd <=> H2O + dGDP + trdox  (cytosol)
   Genes: wsu:WS1764 or hcl:NCTC13205_00209 or faa:HMPREF0389_01621

39. Dgmp Phosphotransferase, EC 2.7.4.12, 2.7.4.8
   ATP + H+ + dGMP <=> dGDP + ADP  (cytosol)
   Genes: wsu:WS0188

40. Dgdp Phosphotransferase, EC 2.7.4.6
   ATP + dGDP <=> ADP + dGTP  (cytosol)
   Genes: wsu:WS1991

41. 2'-Deoxyguanosine 5'-triphosphate diphosphohydrolase, EC 3.6.1.-, 3.6.1.19
   dGTP + H2O => PPi + 2 H+ + dGMP  (cytosol)
   Genes: wsu:WS1795

42. 2'-Deoxyguanosine 5'-monophosphate phosphohydrolase, EC 3.1.3.5
   dGMP + H2O => Deoxyguanosine + Phosphate  (cytosol)
   Genes: mdv:C5Q96_06450 or bih:BIP78_1623 or wsu:WS1678

43. dGTP triphosphohydrolase, EC 3.1.5.1
   H2O + dGTP <=> Deoxyguanosine + H+ + Triphosphate  (cytosol)
   Genes: wsu:WS2052 or wsu:WS0299

44. 2'-Deoxyadenosine 5'-diphosphate:oxidized-thioredoxin, EC 1.17.4.1
   ADP + trdrd <=> dADP + H2O + trdox  (cytosol)
   Genes: wsu:WS1764 or hcl:NCTC13205_00209 or faa:HMPREF0389_01621

45. Dadp Phosphotransferase, EC 2.7.4.6
   ATP + dADP <=> dATP + ADP  (cytosol)
   Genes: wsu:WS1991

46. Atp:Damp Phosphotransferase, EC 2.7.4.11, 2.7.4.3
   ATP + H+ + dAMP <=> ADP + dADP  (cytosol)
   Genes: wsu:WS1782

47. Adenylylsulfate Kinase, EC 2.7.1.25
   APS + ATP <=> 3-phosphoadenylylsulfate + ADP + H+  (cytosol)
   Genes: eol:Emtol_2060 or bra:BRADO1063 or pmob:HG718_01310 or mcg:GL4_0888 or ave:Arcve_1017 or sno:Snov_3279 or kna:B0W47_02390

48. P1,P4-Bis(5'-nucleosyl)-tetraphosphate nucleotidohydrolase, EC 3.6.1.17
   XppppX + H2O => H+ + XMP + XTP  (cytosol)
   Genes: nax:HC341_00990

49. XTP pyrophosphohydrolase, EC 3.6.1.-, 3.6.1.19, 3.6.1.66
   XTP + H2O => PPi + 2 H+ + XMP  (cytosol)
   Genes: wsu:WS1795

50. Bis(5'-Nucleosyl)-Tetraphosphatase (Asymmetrical), EC 3.6.1.17
   GppppG + H2O => GTP + H+ + GMP  (cytosol)
   Genes: nax:HC341_00990

51. Sulfate Adenylyltransferase, EC 2.7.7.4
   PPi + APS => ATP + Sulfate  (cytosol)
   Genes: bra:BRADO1063 or ccoi:YSU_00810 or wsu:WS1938 or wsu:WS1008 or pmob:HG718_01310 or mcg:GL4_0888 or sno:Snov_3279 or kna:B0W47_02390 or cac:CA_C0110 or wsu:WS1009

52. APS:ATP adenylyltransferase, EC 2.7.7.53
   ATP + APS => Sulfate + H+ + AppppA  (cytosol)
   Genes: mets:DK389_12320 or wsu:WS0435

53. Bis(5'-Nucleosyl)-Tetraphosphatase (Symmetrical), EC 3.6.1.41
   AppppA + H2O <=> 2 ADP  (cytosol)
   Genes: chiz:HQ393_10805

54. P1,P4-Bis(5'-Adenosyl)-Tetraphosphate Adenylohydrolase, EC 3.6.1.17, 3.6.1.61
   H2O + AppppA <=> ATP + AMP + H+  (cytosol)
   Genes: nax:HC341_00990

55. ADP:ATP adenylyltransferase, EC 2.7.7.53
   ATP + ADP => Phosphate + H+ + AppppA  (cytosol)
   Genes: mets:DK389_12320 or wsu:WS0435

56. Glutamine Ribosylpyrophosphate 5-Phosphate Amidotransferase, EC 2.4.2.14
   H2O + L-Glutamine + PRPP => PPi + L-Glutamate + H+ + 5-Phosphoribosylamine  (cytosol)
   Genes: wsu:WS0456

57. Phosphoribosylglycinamide Synthetase, EC 6.3.4.13
   Glycine + 5-Phosphoribosylamine + ATP => GAR + ADP + Phosphate + H+  (cytosol)
   Genes: wsu:WS0894

58. ATP:IDP phosphotransferase, EC 2.7.4.6
   ATP + IDP <=> ADP + ITP  (cytosol)
   Genes: wsu:WS1991

59. Inosine 5'-triphosphate pyrophosphohydrolase, EC 3.6.1.-, 3.6.1.19, 3.6.1.8
   ITP + H2O => PPi + 2 H+ + IMP  (cytosol)
   Genes: wsu:WS1795

60. ATP:ADP phosphatransferase
   =>
   Genes: wsu:WS1991 Closed in the default model.

61. Gdp Phosphotransferase, EC 2.7.4.6
   ATP + GDP <=> ADP + GTP  (cytosol)
   Genes: wsu:WS1991

62. Atp:Didp Phosphotransferase, EC 2.7.4.6
   dIDP + ATP <=> dITP + ADP  (cytosol)
   Genes: wsu:WS1991

63. 2'-Deoxyinosine-5'-triphosphate pyrophosphohydrolase, EC 3.6.1.-, 3.6.1.19
   dITP + H2O => dIMP + PPi + 2 H+  (cytosol)
   Genes: wsu:WS1795

64. Deoxyguanosine:orthophosphate ribosyltransferase, EC 2.4.2.1, 2.4.2.4
   Guanine + deoxyribose-1-phosphate => Phosphate + Deoxyguanosine  (cytosol)
   Genes: apv:Apar_0977

65. Urate,Nadh:Oxygen Oxidoreductase (5-Hydroxyisourate Forming), EC 1.14.13.113
   Urate + NADH + O2 + H+ => 5-Hydroxyisourate + H2O + NAD  (cytosol)
   Genes: kgy:EHF36_08190

66. Adp-Ribose Pyrophosphatase, EC 3.6.1.-, 3.6.1.13, 3.6.1.21
   ADPribose + H2O => AMP + 2 H+ + ribose-5-phosphate  (cytosol)
   Genes: rpm:RSPPHO_02587

67. Phosphoribosylaminoimidazole-Succinocarboxamide Synthetase, EC 6.3.2.6
   ATP + L-Aspartate + 5'-Phosphoribosyl-4-carboxy-5-aminoimidazole => ADP + Phosphate + 2 H+ + SAICAR  (cytosol)
   Genes: wsu:WS0607

68. Xmp:Pyrophosphate Phosphoribosyltransferase, EC 2.4.2.22, 2.4.2.8
   PRPP + XAN => PPi + H+ + XMP  (cytosol)
   Genes: wsu:WS2175

69. Adenylokinase, EC 2.7.4.3
   ATP + AMP + H+ <=> 2 ADP  (cytosol)
   Genes: wsu:WS1782

Genes: mdv:C5Q96_06450, bih:BIP78_1623, wsu:WS1678, wsu:WS2165, dde:Dde_0495, wsu:WS0421, spsy:AZE41_10915, wsu:WS2171, wsu:WS1795, lep:Lepto7376_1083, len:LEP3755_10520, dfl:DFE_0830, pagh:NIES204_15060, dar:Daro_1897, maes:Ga0123461_0742, ter:Tery_3412, dba:Dbac_0632, bof:FQV39_14950, sulr:B649_05835, dao:Desac_0095, arp:NIES39_E02730, lej:ETW24_02810, rsb:RS694_19150, lbo:LBWT_16550, cap:CLDAP_05270, oxy:HCG48_24790, wsu:WS1633, wsu:WS0164, apv:Apar_0977, syf:Synpcc7942_2454, rbn:RBXJA2T_07523, wsu:WS1350, wsu:WS2175, chiz:HQ393_10805, dun:FDZ78_02045, wsu:WS2121, wsu:WS0188, wsu:WS0240, wsu:WS1885, wsu:WS1764, hcl:NCTC13205_00209, faa:HMPREF0389_01621, wsu:WS0737, acin:CBP34_04590, eol:Emtol_2060, bra:BRADO1063, pmob:HG718_01310, mcg:GL4_0888, ave:Arcve_1017, sno:Snov_3279, kna:B0W47_02390, wsu:WS0894, nvn:NVIE_028520, wsu:WS1603, wsu:WS0104, tav:G4V39_10830, wsu:WS1910, hco:LOKO_01542, stur:STURON_00990, tnr:Thena_1233, nax:HC341_00990, ccoi:YSU_00810, wsu:WS1938, wsu:WS1008, cac:CA_C0110, wsu:WS1009, mets:DK389_12320, wsu:WS0435, wsu:WS1895, wsu:WS2052, wsu:WS0299, wsu:WS1646, wsu:WS1050, wsu:WS0456, wsu:WS1991, rah:Rahaq_0852, kgy:EHF36_08190, rpm:RSPPHO_02587, wsu:WS2056, wsu:WS0416, wsu:WS0607, wsu:WS1782